Biosynthesis of siderophore group nonribosomal peptides - Shigella flexneri 2002017 (serotype Fxv)
KEGG pathway sfe01053
Organism: Shigella flexneri 2002017 (serotype Fxv) (Prokaryotes > Bacteria > Enterobacteria > Shigella)
Genes are placed on KEGG's reference pathway by orthology. The organism may not use every step.
Class: Metabolism > Metabolism of terpenoids and polyketides

## Reactions
- Chorismate <=> Isochorismate (R01717, EC 5.4.4.2). Catalysed by menaquinone-specific isochorismate synthase: menF (SFxv_2588).
- Isochorismate => (2S,3S)-2,3-Dihydro-2,3-dihydroxybenzoate. Isochorismate + H2O <=> (2S,3S)-2,3-Dihydro-2,3-dihydroxybenzoate + Pyruvate (R03037, EC 3.3.2.1). Catalysed by bifunctional isochorismate lyase / aryl carrier protein: entB (SFxv_0562).
- (2S,3S)-2,3-Dihydro-2,3-dihydroxybenzoate => 2,3-Dihydroxybenzoate. (2S,3S)-2,3-Dihydro-2,3-dihydroxybenzoate + NAD+ <=> 2,3-Dihydroxybenzoate + NADH + H+ (R01505, EC 1.3.1.28). Catalysed by 2,3-dihydro-2,3-dihydroxybenzoate dehydrogenase: entA (SFxv_0563).
- 2,3-Dihydroxybenzoate => Enterochelin. 6 ATP + 3 2,3-Dihydroxybenzoate + 3 L-Serine <=> Enterochelin + 6 AMP + 6 Diphosphate (R07644, EC 6.3.2.14). Catalysed by bifunctional isochorismate lyase / aryl carrier protein: entB; enterobactin synthetase component D / holo-[acyl-carrier protein] synthase: entD (SFxv_0547); 2,3-dihydroxybenzoate---[aryl-carrier protein] ligase: entE (SFxv_0561); L-serine---[L-seryl-carrier protein] ligase: entF (SFxv_0552).

## Other genes on the map
- ybdB (SFxv_0564): Esterase ybdB [K24147]
